One subsystem of KBase model GCF_000331735.1, a genome-scale metabolic model of Myxococcus stipitatus DSM 14675: 15 reactions and 21 genes.
The model file names no subsystems; reactions are grouped by the subsystem or pathway that their identifiers have in BiGG, VMH, KEGG or MetaCyc, so a group may be only a fragment of its pathway.

1. beta-D-Glucose:NAD+ 1-oxoreductase, EC 1.1.1.118, 1.1.1.47
   NAD + beta-D-Glucose <-> NADH + H+ + Gluconolactone  (cytosol)
   Genes: MYSTI_RS00225

2. beta-D-Glucose:NADP+ 1-oxoreductase, EC 1.1.1.119, 1.1.1.47
   NADP + beta-D-Glucose <-> NADPH + H+ + Gluconolactone  (cytosol)
   Genes: MYSTI_RS00225

3. ATP:D-ribose 5-phosphotransferase, EC 2.7.1.15
   ATP + D-Ribose <-> ADP + H+ + ribose-5-phosphate  (cytosol)
   Genes: MYSTI_RS20885 and MYSTI_RS03690 and MYSTI_RS18295

4. D-ribose-5-phosphate aldose-ketose-isomerase, EC 5.3.1.6
   ribose-5-phosphate <-> D-Ribulose5-phosphate  (cytosol)
   Genes: MYSTI_RS30085 or MYSTI_RS25895

5. D-Ribulose-5-phosphate 3-epimerase, EC 5.1.3.1
   D-Ribulose5-phosphate <-> D-Xylulose5-phosphate  (cytosol)
   Genes: MYSTI_RS34340

6. Sedoheptulose-7-phosphate:D-glyceraldehyde-3-phosphate glycolaldehyde transferase, EC 2.2.1.1
   Glyceraldehyde3-phosphate + Sedoheptulose7-phosphate <-> ribose-5-phosphate + D-Xylulose5-phosphate  (cytosol)
   Genes: (MYSTI_RS33905 and MYSTI_RS39735) or MYSTI_RS06805 or MYSTI_RS06810

7. ATP:D-ribose-5-phosphate diphosphotransferase, EC 2.7.6.1
   ATP + ribose-5-phosphate <-> AMP + H+ + PRPP  (cytosol)
   Genes: MYSTI_RS27580 and MYSTI_RS38460

8. 2-deoxy-D-ribose-5-phosphate acetaldehyde-lyase (D-glyceraldehyde-3-phosphate-forming), EC 4.1.2.4
   deoxyribose-5-phosphate <-> Acetaldehyde + Glyceraldehyde3-phosphate  (cytosol)
   Genes: MYSTI_RS31335

9. sedoheptulose-7-phosphate:D-glyceraldehyde-3-phosphate glyceronetransferase, EC 2.2.1.2
   Glyceraldehyde3-phosphate + Sedoheptulose7-phosphate <-> D-fructose-6-phosphate + D-Erythrose4-phosphate  (cytosol)
   Genes: MYSTI_RS32490 and MYSTI_RS33900

10. Deoxyribokinase, EC 2.7.1.15
   ADP + H+ + deoxyribose-5-phosphate <-> ATP + Thyminose  (cytosol)
   Genes: MYSTI_RS20885 and MYSTI_RS03690 and MYSTI_RS18295

11. D-Gluconate:(acceptor) 2-oxidoreductase, EC 1.1.99.3
   FAD + H+ + GLCN <-> 2-Dehydro-D-gluconate + FADH2  (cytosol)
   Genes: MYSTI_RS06695

12. ATP:D-Gluconate 6-phosphotransferase, EC 2.7.1.12
   ATP + GLCN <-> ADP + H+ + 6-Phospho-D-gluconate  (cytosol)
   Genes: MYSTI_RS03090

13. 6-Phospho-D-gluconate:NADP+ 2-oxidoreductase (decarboxylating), EC 1.1.1.351, 1.1.1.44
   NADP + 6-Phospho-D-gluconate -> NADPH + CO2 + D-Ribulose5-phosphate  (cytosol)
   Genes: MYSTI_RS04975

14. beta-D-Glucose-6-phosphate:NADP+ 1-oxoreductase, EC 1.1.1.49
   NADP + beta-D-Glucose 6-phosphate <-> NADPH + H+ + 6-phospho-D-glucono-1-5-lactone  (cytosol)
   Genes: MYSTI_RS04985

15. 6-Phospho-D-glucono-1,5-lactone lactonohydrolase, EC 3.1.1.31
   H2O + 6-phospho-D-glucono-1-5-lactone -> H+ + 6-Phospho-D-gluconate  (cytosol)
   Genes: MYSTI_RS04980

Subsystem: Pentose phosphate pathway